Histidine metabolism in Nitrosomonas europaea ATCC 19718
Subsystem of Nitrosomonas europaea ATCC 19718 (ModelSEED/ProjectNotebooks), a genome-scale metabolic model of Nitrosomonas europaea ATCC 19718. It holds 10 reactions and 12 genes.
The model file names no subsystems; reactions are grouped by the subsystem or pathway that their identifiers have in BiGG, VMH, KEGG or MetaCyc, so a group may be only a fragment of its pathway.

1. 1-(5-Phospho-D-ribosyl)-ATP:pyrophosphate phosphoribosyl-transferase, EC 2.4.2.17
   PRPP + ATP => PPi + Phosphoribosyl-ATP  (cytosol)
   Genes: peg_1230 and peg_844

2. Phosphoribosyl-ATP pyrophosphohydrolase, EC 3.6.1.31
   H2O + Phosphoribosyl-ATP => PPi + Phosphoribosyl-AMP  (cytosol)
   Genes: peg_621 and peg_622

3. 1-(5-phospho-D-ribosyl)-AMP 1,6-hydrolase, EC 3.5.4.19
   H2O + Phosphoribosyl-AMP <=> phosphoribosylformiminoaicar-phosphate  (cytosol)
   Genes: peg_621 and peg_622

4. N-(5'-Phospho-D-ribosylformimino)-5-amino-1-, EC 5.3.1.16
   phosphoribosylformiminoaicar-phosphate <=> phosphoribulosylformimino-AICAR-phosphate  (cytosol)
   Genes: peg_624

5. Imidazole-glycerol-3-phosphate synthase, EC 2.4.2.-, 4.1.3.-, 4.3.2.10
   phosphoribulosylformimino-AICAR-phosphate + L-Glutamine => D-erythro-imidazol-glycerol-phosphate + L-Glutamate + AICAR + H+  (cytosol)
   Genes: peg_625 and peg_623

6. 5-Amino-2-oxopentanoate:2-oxoglutarate aminotransferase, EC 2.6.1.9
   2-Oxoglutarate + L-histidinol-phosphate <=> L-Glutamate + imidazole acetol-phosphate  (cytosol)
   Genes: peg_322 and peg_627

7. D-erythro-1-(Imidazol-4-yl)glycerol 3-phosphate hydro-lyase, EC 4.2.1.19
   D-erythro-imidazol-glycerol-phosphate => imidazole acetol-phosphate + H2O  (cytosol)
   Genes: peg_626

8. L-Histidinol-phosphate phosphohydrolase, EC 3.1.3.15
   L-histidinol-phosphate + H2O => L-Histidinol + Phosphate + H+  (cytosol)
   Genes: peg_1140

9. L-Histidinol:NAD+ oxidoreductase, EC 1.1.1.23
   L-Histidinol + NAD <=> NADH + L-Histidinal + H+  (cytosol)
   Genes: peg_845

10. L-Histidinal:NAD+ oxidoreductase, EC 1.1.1.23
   L-Histidinal + H2O + NAD <=> NADH + 2 H+ + L-Histidine  (cytosol)
   Genes: peg_845